One subsystem of KBase model GCF_000016645.1, a genome-scale metabolic model of Flavobacterium johnsoniae UW101: 12 reactions and 11 genes.
The model file names no subsystems; reactions are grouped by the subsystem or pathway that their identifiers have in BiGG, VMH, KEGG or MetaCyc, so a group may be only a fragment of its pathway.

1. Nicotinamide ribonucleotide phosphohydrolase, EC 3.1.3.5
   H2O + Nicotinamide ribonucleotide → Phosphate + N-Ribosylnicotinamide  (cytosol)
   Genes: FJOH_RS17960 and FJOH_RS17965

2. N-Ribosylnicotinamide:orthophosphate ribosyltransferase, EC 2.4.2.1
   Phosphate + N-Ribosylnicotinamide ⇌ H+ + Nicotinamide + Ribose 1-phosphate  (cytosol)
   Genes: FJOH_RS14730

3. nicotinamide-D-ribonucleotide:diphosphate phospho-alpha-D-ribosyltransferase, EC 2.4.2.12
   PPi + Nicotinamide ribonucleotide ⇌ PRPP + Nicotinamide  (cytosol)
   Genes: FJOH_RS03900

4. Nicotinate-nucleotide:pyrophosphate phosphoribosyltransferase (carboxylating), EC 2.4.2.19
   H+ + PRPP + Quinolinate → CO2 + PPi + Nicotinate ribonucleotide  (cytosol)
   Genes: nadC [FJOH_RS18045]

5. Nicotinate D-ribonucleotide phosphohydrolase, EC 3.1.3.5
   H2O + Nicotinate ribonucleotide → Phosphate + Nicotinate D-ribonucleoside  (cytosol)
   Genes: FJOH_RS17960 and FJOH_RS17965

6. Nicotinate D-ribonucleoside:orthophosphate ribosyltransferase, EC 2.4.2.1
   Phosphate + Nicotinate D-ribonucleoside ⇌ H+ + Niacin + Ribose 1-phosphate  (cytosol)
   Genes: FJOH_RS14730

7. Nicotinate D-ribonucleotide:diphosphate phosphoribosyltransferase, EC 2.4.2.11
   PPi + Nicotinate ribonucleotide ⇌ PRPP + Niacin  (cytosol)
   Genes: pncB [FJOH_RS12835]

8. ATP:nicotinamide-nucleotide adenylyltransferase, EC 2.7.7.1, 2.7.7.18
   ATP + Nicotinate ribonucleotide ⇌ PPi + Deamido-NAD  (cytosol)
   Genes: nadD [FJOH_RS03895]

9. deamido-NAD+:ammonia ligase (AMP-forming), EC 6.3.1.5, 6.3.5.1
   ATP + NH3 + Deamido-NAD → NAD + PPi + AMP + 2 H+  (cytosol)
   Genes: nadE [FJOH_RS09290]

10. ATP:NAD+ 2'-phosphotransferase, EC 2.7.1.23
   ATP + NAD ⇌ NADP + ADP + H+  (cytosol)
   Genes: FJOH_RS08775

11. L-aspartate:oxygen oxidoreductase, EC 1.4.3.16
   O2 + L-Aspartate → H2O2 + H+ + Iminoaspartate  (cytosol)
   Genes: nadB [FJOH_RS20965]

12. glycerone phosphate:iminosuccinate alkyltransferase (cyclizing), EC 2.5.1.72
   Glycerone-phosphate + Iminoaspartate → 2 H2O + Phosphate + Quinolinate  (cytosol)
   Genes: nadA [FJOH_RS20960]

Genes: nadA, FJOH_RS17960, FJOH_RS17965, nadC, FJOH_RS03900, nadD, FJOH_RS14730, pncB, FJOH_RS08775, nadB, nadE

Subsystem: Nicotinate and nicotinamide metabolism